One subsystem of iCN718 strain model 470.771, a genome-scale metabolic model of Acinetobacter baumannii strain 470.771: 19 reactions and 28 genes.

- L-Malate + NAD+ -> CO2 + NADH + Pyruvate in the cytosol. Malic enzyme (NAD) (EC 1.1.1.38, 1.1.1.39), encoded by ABAYE3731 or ABAYE1138.
- ATP C10H12N5O13P3 + H2O + Pyruvate -> AMP C10H12N5O7P + 2 H+ + Phosphoenolpyruvate + Phosphate in the cytosol. Phosphoenolpyruvate synthase (EC 2.7.9.2), encoded by ABAYE1391.
- CO2 + H2O + Phosphoenolpyruvate -> H+ + Oxaloacetate + Phosphate in the cytosol. Phosphoenolpyruvate carboxylase (EC 4.1.1.31), encoded by ABAYE0028.
- GTP C10H12N5O14P3 + Oxaloacetate <-> CO2 + GDP C10H12N5O11P2 + Phosphoenolpyruvate in the cytosol. Phosphoenolpyruvate carboxykinase (GTP) (EC 4.1.1.32), encoded by ABAYE0818.
- ITP C10H11N4O14P3 + Oxaloacetate <-> CO2 + IDP C10H11N4O11P2 + Phosphoenolpyruvate in the cytosol. ITPOXAL, no gene assigned.
- D-Lactate + NAD+ <-> H+ + NADH + Pyruvate in the cytosol. D-lactate dehydrogenase (EC 1.1.1.28), encoded by ABAYE3796.
- L-Lactate + NAD+ <-> H+ + NADH + Pyruvate in the cytosol. L-lactate dehydrogenase (EC 1.1.1.27), encoded by lldD.
- CO2 + Pyruvate <-> Enol-oxaloacetate in the cytosol. L24DC, encoded by ABAYE1027.
- L-Malate + NADP+ -> CO2 + NADPH + Pyruvate in the cytosol. Malic enzyme (NADP) (EC 1.1.1.40), encoded by ABAYE3731 or ABAYE1138.
- FAD + L-Malate -> FADH2 + Oxaloacetate in the cytosol. (S)-Malate:(acceptor) oxidoreductase (EC 1.1.5.4), encoded by ABAYE2869.
- Acetaldehyde + H2O + NADP+ <-> Acetate + 2 H+ + NADPH in the cytosol. Aldehyde dehydrogenase (acetaldehyde, NADP) (EC 1.2.1.-, 1.2.1.4, 1.2.1.5), encoded by ABAYE1028 or ABAYE1460 or ABAYE2333 or ABAYE2837.
- Acetate + ATP C10H12N5O13P3 <-> Acetyl phosphate + ADP C10H12N5O10P2 in the cytosol. Acetate kinase (EC 2.7.2.1, 2.7.2.15), encoded by ABAYE3282.
- Acetyl-CoA + Phosphate <-> Acetyl phosphate + CoA in the cytosol. Phosphotransacetylase (EC 2.3.1.8), encoded by ABAYE1138 or ABAYE3283.
- Acetate + ATP C10H12N5O13P3 <-> Acetyl-adenylate + Diphosphate in the cytosol. AADb, encoded by ABAYE0179 or ABAYE1413 or ABAYE3766.
- Acetyl-adenylate + CoA <-> Acetyl-CoA + AMP C10H12N5O7P in the cytosol. AADa, encoded by ABAYE0179 or ABAYE1413 or ABAYE3766.
- 2 Acetyl-CoA -> Acetoacetyl-CoA + CoA in the cytosol. Acetyl-CoA C-acetyltransferase (EC 2.3.1.9), encoded by ABAYE0629 or ABAYE0638 or ABAYE1916 or ABAYE2307.
- Hydroxy ethyl Thiamin diphosphate + Lipoamide C8H15NOS2 <-> S-Acetyldihydrolipoamide + Thiamine diphosphate in the cytosol. 2-alpha-Hydroxyethylthiamine diphosphate lipoamide, encoded by ABAYE0157 or (ABAYE1947 or ABAYE1948).
- Reduced glutathione + Methylglyoxal <-> (R)-S-Lactoylglutathione in the cytosol. Lactoylglutathione lyase (EC 4.4.1.5), encoded by ABAYE1052.
- H2O + (R)-S-Lactoylglutathione -> Reduced glutathione + H+ + D-Lactate in the cytosol. Hydroxyacylglutathione hydrolase (EC 3.1.2.6), encoded by ABAYE1362 or ABAYE1940.

Genes: ABAYE1391, ABAYE3796, ABAYE1138, ABAYE3283, ABAYE3282, ABAYE0028, ABAYE3731, ABAYE0629, ABAYE0638, ABAYE1916, ABAYE2307, ABAYE1052, ABAYE1362, ABAYE1940, lldD, ABAYE2869, ABAYE1028, ABAYE1460, ABAYE2333, ABAYE2837, ABAYE0818, ABAYE0179, ABAYE1413, ABAYE3766, ABAYE0157, ABAYE1947, ABAYE1948, ABAYE1027

Subsystem: Pyruvate metabolism